filtered-Reactions.tbl (DriesClose/Validation-PaRMMoSaHN): TCA cycle III (animals)
Organism: an organism or community that the file does not name
10 reactions and 5 genes.

1. acetyl-CoA:oxaloacetate C-acetyltransferase (thioester-hydrolysing), EC 2.3.3.3, 2.3.3.16, 2.3.3.1, 4.1.3.7
   H2O + Acetyl-CoA + Oxaloacetate => H+ + CoA + Citrate  (cytosol)
   Genes: KDHFCO_06730 or KDHFCO_06735

2. citrate hydroxymutase, EC 4.2.1.3, 4.2.1.4
   Citrate <=> Isocitrate  (cytosol)
   Genes: KDHFCO_03380

3. Isocitrate:NAD+ oxidoreductase (decarboxylating), EC 1.1.1.87, 1.1.1.286
   NAD + Isocitrate => CO2 + NADH + 2-Oxoglutarate  (cytosol)
   Genes: KDHFCO_03385 or KDHFCO_06725

4. isocitrate hydro-lyase (cis-aconitate-forming), EC 4.2.1.3, 4.2.1.4
   Isocitrate <=> H2O + cis-Aconitate  (cytosol)
   Genes: KDHFCO_03380

5. citrate hydro-lyase (cis-aconitate-forming), EC 4.2.1.3, 4.2.1.4
   Citrate <=> H2O + cis-Aconitate  (cytosol)
   Genes: KDHFCO_03380

6. isocitrate hydro-lyase (cis-aconitate-forming), EC 4.2.1.3, 4.2.1.4
   D-threo-Isocitric acid <=> H2O + cis-Aconitate  (cytosol)
   Genes: KDHFCO_03380

7. isocitrate hydro-lyase (cis-aconitate-forming), EC 4.2.1.3, 4.2.1.4
   D-erythro-Isocitric acid <=> H2O + cis-Aconitate  (cytosol)
   Genes: KDHFCO_03380

8. citrate hydroxymutase, EC 4.2.1.3, 4.2.1.4
   Citrate <=> D-threo-Isocitric acid  (cytosol)
   Genes: KDHFCO_03380

9. citrate hydroxymutase, EC 4.2.1.3, 4.2.1.4
   Citrate <=> D-erythro-Isocitric acid  (cytosol)
   Genes: KDHFCO_03380

10. (S)-malate hydro-lyase (fumarate-forming), EC 4.2.1.2
   L-Malate <=> H2O + Fumarate  (cytosol)

Genes: KDHFCO_06730, KDHFCO_06735, KDHFCO_03385, KDHFCO_06725, KDHFCO_03380